Pathway: Galactose metabolism - Microbulbifer sp. GL-2
KEGG pathway micz00052
Organism: Microbulbifer sp. GL-2 (Prokaryotes > Bacteria > other Gammaproteobacteria > Microbulbifer)
The steps and any description are KEGG's general ones. This genome's genes are matched to them by orthology.
Class: Metabolism > Carbohydrate metabolism

Reactions
- UDP-alpha-D-galactose <=> UDP-glucose. UDP-glucose <=> UDP-alpha-D-galactose (R00291, EC 5.1.3.2). Catalysed by UDP-glucose 4-epimerase: GL2_35500, galD (GL2_04610), GL2_09380, GL2_13970.
- D-Tagatose 6-phosphate <=> D-Tagatose 1,6-bisphosphate. D-Tagatose 6-phosphate + ATP <=> D-Tagatose 1,6-bisphosphate + ADP (R03236, EC 2.7.1.11). Catalysed by ATP-dependent phosphofructokinase / diphosphate-dependent phosphofructokinase: pfp (GL2_22080).
- alpha-D-Glucose <=> alpha-D-Glucose 6-phosphate. ATP + alpha-D-Glucose <=> ADP + alpha-D-Glucose 6-phosphate (R01786, EC 2.7.1.2). Catalysed by glucokinase: glk (GL2_18090).
- Sucrose => D-Glucose + D-Fructose. Sucrose + H2O <=> D-Fructose + D-Glucose (R00801, EC 3.2.1.20). Catalysed by alpha-glucosidase: aglA (GL2_18410).
- D-Glucose 1-phosphate <=> UDP-glucose. UTP + D-Glucose 1-phosphate <=> Diphosphate + UDP-glucose (R00289, EC 2.7.7.9). Catalysed by UTP--glucose-1-phosphate uridylyltransferase: galU_1 (GL2_04620), galU_2 (GL2_08010).
- D-Glucose 1-phosphate <=> alpha-D-Glucose 6-phosphate (R00959, EC 5.4.2.2). Catalysed by phosphomannomutase / phosphoglucomutase: GL2_14650.
